Published model iAI549: Membrane Lipid Metabolism
Organism: an organism that the file does not name
1 reaction and 2 genes.
The model file names no subsystems; reactions are grouped by the subsystem or pathway that their identifiers have in BiGG, VMH, KEGG or MetaCyc, so a group may be only a fragment of its pathway.

reaction | equation | compartment | EC | gene rule | PMID
acetyl CoA carboxylase | Acetyl CoA + ATP + Bicarbonate → ADP + H + Malonyl CoA + Phosphate | cytosol | 6.4.1.2 | 24 and 25 | -